nies144 (asaldivar93/haematococcus_lacustris): G_Transport, mitochondria
Organism: an organism or community that the file does not name
85 reactions and 38 genes.

1. 1-Aminocyclopropane-1-carboxylate transport, mitochondria (1ACPCtm)
   1-Aminocyclopropane-1-carboxylate [cytoplasm] ⇌ 1-Aminocyclopropane-1-carboxylate [mitochondrion]
   Genes: GFH08526.1 or GFH14362.1

2. 2,3-Dihydroxy-3-methylbutanoate transport, mitochondria (23DHMBtm)
   (R)-2,3-Dihydroxy-3-methylbutanoate [cytoplasm] ⇌ (R)-2,3-Dihydroxy-3-methylbutanoate [mitochondrion]

3. 2-Dehydropantoate transport, mitochondria (2DHPtm)
   2-Dehydropantoate [cytoplasm] ⇌ 2-Dehydropantoate [mitochondrion]

4. glycerate transport, mitochondria (2PGtm)
   D-Glycerate 2-phosphate [cytoplasm] ⇌ D-Glycerate 2-phosphate [mitochondrion]
   Genes: GFH18635.1 or GFH18975.1 or GFH20464.1 or GFH14362.1 or GFH06140.1

5. 3-(4-hydroxyphenyl)pyruvate mitochondrial transport via proton symport (34HPPt2m)
   3-(4-Hydroxyphenyl)pyruvate [cytoplasm] + H+ [cytoplasm] ⇌ 3-(4-Hydroxyphenyl)pyruvate [mitochondrion] + H+ [mitochondrion]

6. 3-Methyl-2-oxopentanoate transport, diffusion, mitochondria (3MOPtm)
   (S)-3-Methyl-2-oxopentanoate [cytoplasm] ⇌ (S)-3-Methyl-2-oxopentanoate [mitochondrion]

7. 4-aminobutanoate transport via diffusion, mitochondria (4ABUTtm)
   4-Aminobutanoate [cytoplasm] ⇌ 4-Aminobutanoate [mitochondrion]

8. Gamma-aminobutyric acid permease, mitochondrial (4ABUTtmi)
   4-Aminobutanoate [cytoplasm] + H+ [cytoplasm] → 4-Aminobutanoate [mitochondrion] + H+ [mitochondrion]

9. 4-Methyl-2-oxopentanoate transport via diffusion, mitochondria (4MOPtm)
   4-Methyl-2-oxopentanoate [cytoplasm] ⇌ 4-Methyl-2-oxopentanoate [mitochondrion]

10. 5-Formyltetrahydrofolate uptake carrier, mitochondria (5FTHFtm)
   5-Formyltetrahydrofolate [cytoplasm] + H+ [cytoplasm] ⇌ 5-Formyltetrahydrofolate [mitochondrion] + H+ [mitochondrion]

11. 5-Methylthioadenosine transport via diffusion, mitochondria (5MTAtm)
   5-Methylthioadenosine [cytoplasm] ⇌ 5-Methylthioadenosine [mitochondrion]

12. Acetoacetate transport via diffusion, mitochondria (ACACtm)
   Acetoacetate [cytoplasm] ⇌ Acetoacetate [mitochondrion]

13. Acetyl-CoA:CoA antiporter, mitochondrial (ACCOAtm)
   Acetyl-CoA [cytoplasm] + CoA [mitochondrion] ⇌ Acetyl-CoA [mitochondrion] + CoA [cytoplasm]

14. efflux pump for O-acetylserine, mitochondria (ACSERtmi)
   O-Acetyl-L-serine [mitochondrion] → O-Acetyl-L-serine [cytoplasm]
   Genes: GFH16835.1

15. acetate transport, mitochondrial (ACtm)
   Acetate [cytoplasm] ⇌ Acetate [mitochondrion]
   Genes: GFH21402.1 or GFH26596.1 or GFH08526.1 or GFH15578.1 or GFH24318.1 or GFH12907.1

16. Equilibrative nucleoside transporter, mitochondrial (ADNtm)
   Adenosine [cytoplasm] ⇌ Adenosine [mitochondrion]

17. 2-oxoglutarate transport to mitochondriat by sodium-ion symport (AKG_na_tm)
   2-Oxoglutarate [cytoplasm] + Sodium [cytoplasm] ⇌ 2-Oxoglutarate [mitochondrion] + Sodium [mitochondrion]

18. beta-alanine transport, mitochondria (BALAtmr)
   beta-Alanine [cytoplasm] ⇌ beta-Alanine [mitochondrion]

19. Amino acid transporter (ala-L), mitochondrial (ALAtm)
   L-Alanine [cytoplasm] + H+ [cytoplasm] ⇌ L-Alanine [mitochondrion] + H+ [mitochondrion]
   Genes: GFH09906.1 or GFH16521.1 or GFH23972.1

20. Allantoin permease, mitochondrial (ALLTNtm)
   Allantoin [cytoplasm] + H+ [cytoplasm] ⇌ Allantoin [mitochondrion] + 2 H+ [mitochondrion]

21. allantoate transport via diffusion, mitochondria (ALLTTtm)
   Allantoate [cytoplasm] ⇌ Allantoate [mitochondrion]

22. S-Adenosylmethioninamine transport via diffusion, mitochondria (AMETAMtm)
   S-Adenosylmethioninamine [cytoplasm] ⇌ S-Adenosylmethioninamine [mitochondrion]

23. S-Adenosyl-L-methionine reversible transport, mitochondrial (AMETt2m)
   S-Adenosyl-L-homocysteine [cytoplasm] + S-Adenosyl-L-methionine [mitochondrion] ⇌ S-Adenosyl-L-homocysteine [mitochondrion] + S-Adenosyl-L-methionine [cytoplasm]
   Genes: GFH18963.1

24. arginine transport, mitochondria (ARG_Ltm)
   L-Arginine [cytoplasm] ⇌ L-Arginine [mitochondrion]

25. Asparagine/H+ symporter, mitochondrial (ASNtm)
   L-Asparagine [cytoplasm] + H+ [cytoplasm] ⇌ L-Asparagine [mitochondrion] + 2 H+ [mitochondrion]
   Genes: GFH18192.1

26. Aspartate:Na+ symporter, mitochondrial (ASPNA1tm)
   L-Aspartate [cytoplasm] + Sodium [cytoplasm] ⇌ L-Aspartate [mitochondrion] + Sodium [mitochondrion]

27. ADP/ATP transporter, mitochondrial (ATP_3h_tm)
   ADP [mitochondrion] + ATP [cytoplasm] + 3 H+ [mitochondrion] → ADP [cytoplasm] + ATP [mitochondrion] + 3 H+ [cytoplasm]
   Genes: GFH18192.1

28. citrulline transport via diffusion, mitochondria (CITRtm)
   L-Citrulline [cytoplasm] ⇌ L-Citrulline [mitochondrion]

29. CO2 transport, mitochondrial (CO2tm)
   CO2 [cytoplasm] ⇌ CO2 [mitochondrion]
   Genes: GFH18975.1 or GFH09782.1 or GFH14362.1 or GFH06140.1 or GFH20464.1 or GFH18635.1

30. Deoxynucleotide carrier (datp), mitochondrial (DNDPt7m)
   dADP [cytoplasm] + dATP [mitochondrion] ⇌ lgt-S [mitochondrion] + dATP [cytoplasm]

31. Deoxynucleotide carrier (dctp), mitochondrial (DNDPt51m)
   dCDP [cytoplasm] + dCTP [mitochondrion] ⇌ dCDP [mitochondrion] + dCTP [cytoplasm]

32. Deoxynucleotide carrier (dgtp), mitochondrial (DGTPtm)
   dGDP [cytoplasm] + dGTP [mitochondrion] ⇌ dGDP [mitochondrion] + dGTP [cytoplasm] + H+ [mitochondrion]

33. (S)-Dihydroorotate transport viafacilitated diffusion, mitochondria (DHORStm)
   (S)-Dihydroorotate [cytoplasm] ⇌ (S)-Dihydroorotate [mitochondrion] + H+ [mitochondrion]
   Genes: GFH08677.1 or GFH18635.1 or GFH13416.1 or GFH26596.1 or GFH05708.1 or GFH12907.1 or GFH06140.1 or GFH20464.1 or GFH18975.1 or GFH14362.1

34. dicarboxylate transport, mitochondrial (DICtm)
   L-Malate [cytoplasm] + Succinate [mitochondrion] ⇌ L-Malate [mitochondrion] + Succinate [cytoplasm]

35. L-malate transport to mitochondria by sodium-ion symport (MAL_na_tm)
   L-Malate [cytoplasm] + Sodium [cytoplasm] ⇌ L-Malate [mitochondrion] + Sodium [mitochondrion]

36. D-lactate transport, mitochondrial (D_LACtm)
   H+ [cytoplasm] + D-Lactate [cytoplasm] ⇌ H+ [mitochondrion] + D-Lactate [mitochondrion]

37. Deoxynucleotide carrier (dttp), mitochondrial (DNDPt47m)
   dTDP [cytoplasm] + dTTP [mitochondrion] ⇌ dTDP [mitochondrion] + dTTP [cytoplasm]

38. ethanol transport to mitochondria (diffusion) (ETOHtm)
   Ethanol [cytoplasm] ⇌ Ethanol [mitochondrion]
   Genes: GFH13416.1

39. butanoyl-CoA transport (mitochondria) (FA40COAtm)
   Butanoyl-CoA [cytoplasm] ⇌ Butanoyl-CoA [mitochondrion]
   Genes: GFH22678.1 or GFH08660.1 or GFH18731.1 or GFH29471.1 or GFH14026.1 or GFH15578.1 or GFH21402.1 or GFH24318.1 or GFH12907.1

40. FADH2 transport, mitochondria (FADH2tm)
   FADH2 [cytoplasm] ⇌ FADH2 [mitochondrion]
   Genes: GFH15578.1 or GFH21402.1 or GFH24318.1 or GFH12907.1

41. FAD transport by facilitated diffusion, mitochondria (FADtm)
   FAD [cytoplasm] ⇌ FAD [mitochondrion]

42. formate transport out via proton symport, mitochondrial (FORtmi)
   Formate [mitochondrion] + H+ [mitochondrion] → Formate [cytoplasm] + H+ [cytoplasm]
   Genes: GFH23166.1

43. farnesyl pyrophosphate transport, mitochondria (FRDPtm)
   trans,trans-Farnesyl diphosphate [cytoplasm] ⇌ trans,trans-Farnesyl diphosphate [mitochondrion]

44. Vacuolar amino acid transporter (gln-L), mitochondrial (GLNtm)
   L-Glutamine [cytoplasm] + H+ [cytoplasm] → L-Glutamine [mitochondrion] + H+ [mitochondrion]
   Genes: GFH18192.1

45. glycolate transport, mitochondria (GLYCLTtm)
   Glycolate [cytoplasm] ⇌ Glycolate [mitochondrion]

46. Amino acid transporter (gly), mitochondrial (GLYtm)
   Glycine [cytoplasm] + H+ [cytoplasm] ⇌ Glycine [mitochondrion] + H+ [mitochondrion]
   Genes: GFH09906.1 or GFH16521.1 or GFH23972.1

47. GMP transport, mitochondria (GMPtm)
   GMP [cytoplasm] ⇌ GMP [mitochondrion] + H+ [mitochondrion]

48. hydrogen peroxide transport via diffusion, mitochondria (H2O2tm)
   Hydrogen peroxide [cytoplasm] ⇌ Hydrogen peroxide [mitochondrion]

49. H2O transport, mitochondrial (H2Otm)
   H2O [cytoplasm] ⇌ H2O [mitochondrion]
   Genes: GFH21904.1

50. hydrogen transport, mitochondria (H2tm)
   H2 [cytoplasm] ⇌ H2 [mitochondrion]

51. hco3 transport, mitochondria (HCO3_h_tmi)
   H+ [cytoplasm] + Bicarbonate [cytoplasm] → H+ [mitochondrion] + Bicarbonate [mitochondrion]
   Genes: GFH20464.1 or GFH14362.1 or GFH18975.1 or GFH26288.1 or GFH18635.1 or GFH22678.1 or GFH06140.1 or GFH14026.1 or GFH29471.1 or GFH08660.1

52. homocysteine transport, mitochondria (HCYStm)
   L-Homocysteine [cytoplasm] ⇌ L-Homocysteine [mitochondrion]

53. Hydroxymethylglutaryl-CoA reversible mitochondrial transport (HMGCOAtm)
   Hydroxymethylglutaryl-CoA [cytoplasm] ⇌ Hydroxymethylglutaryl-CoA [mitochondrion]
   Genes: GFH15578.1 or GFH26596.1 or GFH12907.1

54. Vacuolar amino acid transporter (ile-L), mitochondrial (ILEtm)
   H+ [cytoplasm] + L-Isoleucine [cytoplasm] ⇌ H+ [mitochondrion] + L-Isoleucine [mitochondrion]

55. Vacuolar amino acid transporter (leu-L), mitochondrial (LEUtm)
   H+ [cytoplasm] + L-Leucine [cytoplasm] ⇌ H+ [mitochondrion] + L-Leucine [mitochondrion]

56. methionine transport, mitochondria (METtm)
   L-Methionine [cytoplasm] ⇌ L-Methionine [mitochondrion]

57. Na+-translocating F-type ATPase, mitochondrial (NA1ATPasem), EC 3.6.3.15, 3.6.3.7
   ATP [mitochondrion] + H2O [mitochondrion] + Sodium [mitochondrion] → ADP [mitochondrion] + H+ [mitochondrion] + Sodium [cytoplasm] + Phosphate [mitochondrion]
   Genes: GFH06679.1 or GFH14233.1

58. Voltage-sensitive Na+ channel, mitochondrial (NA1tm)
   Sodium [cytoplasm] ⇌ Sodium [mitochondrion]

59. nadh transport, mitochondrial (NADHtm)
   NADH [cytoplasm] → NADH [mitochondrion]

60. nad transport, mitochondrial (NADtm)
   NAD+ [cytoplasm] ⇌ NAD+ [mitochondrion]

61. ammonia transport, mitochondria (NH4tm)
   H+ [cytoplasm] + Ammonium [cytoplasm] ⇌ H+ [mitochondrion] + Ammonium [mitochondrion]

62. O2 transport (diffusion) (O2tmr)
   O2 [cytoplasm] ⇌ O2 [mitochondrion]

63. protoheme transport (mitochondria) (PHEMEtm)
   Protoheme [cytoplasm] ⇌ Protoheme [mitochondrion]

64. Pi:Na+ symporter, mitochondrial (PINA1tm)
   Sodium [cytoplasm] + Phosphate [cytoplasm] ⇌ Sodium [mitochondrion] + Phosphate [mitochondrion]
   Genes: GFH06739.1

65. phosphate transport, mitochondrial (PItm)
   H+ [cytoplasm] + Phosphate [cytoplasm] ⇌ H+ [mitochondrion] + Phosphate [mitochondrion]
   Genes: GFH06739.1

66. palmitoyl-CoA transport (mitochondria) (PMTCOAtm)
   Palmitoyl-CoA (n-C16:0CoA) [mitochondrion] ⇌ Palmitoyl-CoA (n-C16:0CoA) [cytoplasm]
   Genes: GFH10489.1 or GFH13071.1 or GFH29471.1 or GFH14026.1 or GFH15578.1 or GFH21402.1 or GFH24318.1 or GFH12907.1

67. pantothentate transport, mitochondria (PNTORtm)
   (R)-Pantothenate [cytoplasm] ⇌ (R)-Pantothenate [mitochondrion]

68. propanoate transport, mitochondria (PPAtm)
   Propionate (n-C3:0) [cytoplasm] ⇌ Propionate (n-C3:0) [mitochondrion]

69. putrecine:proton symporter (irreversible), mitochondria (PTRCtmi)
   H+ [cytoplasm] + Putrescine [cytoplasm] → H+ [mitochondrion] + Putrescine [mitochondrion]

70. pyruvate transport by free diffusion, mitochondrial (PYRtm)
   Pyruvate [cytoplasm] ⇌ Pyruvate [mitochondrion]

71. Selenite transport via diffusion, mitochondria (SELTtm)
   Selenite [cytoplasm] ⇌ Selenite [mitochondrion]

72. Amino acid transporter (ser-L), mitochondrial (SERtm)
   H+ [cytoplasm] + L-Serine [cytoplasm] ⇌ H+ [mitochondrion] + L-Serine [mitochondrion]
   Genes: GFH09906.1 or GFH16521.1 or GFH23972.1

73. Sulfate:Na+ symporter, mitochondrial (SO4NA1tm)
   Sodium [cytoplasm] + Sulfate [cytoplasm] ⇌ Sodium [mitochondrion] + Sulfate [mitochondrion]

74. spermidine:proton symporter (irreversible), mitochondria (SPMDtmi)
   H+ [cytoplasm] + Spermidine [cytoplasm] → H+ [mitochondrion] + Spermidine [mitochondrion]

75. Tetrahydrofolate uptake carrier, mitochondria (THFtm)
   H+ [cytoplasm] + 5,6,7,8-Tetrahydrofolate [cytoplasm] ⇌ H+ [mitochondrion] + 5,6,7,8-Tetrahydrofolate [mitochondrion]

76. Amino acid transporter (thr-L), mitochondrial (THRtm)
   H+ [cytoplasm] + L-Threonine [cytoplasm] ⇌ H+ [mitochondrion] + L-Threonine [mitochondrion]
   Genes: GFH09906.1 or GFH16521.1 or GFH23972.1

77. Thiosulfate porter, mitochondria (TSULtm), EC 3.6.3.25
   ATP [cytoplasm] + H2O [cytoplasm] + Thiosulfate [cytoplasm] → ADP [cytoplasm] + H+ [cytoplasm] + Phosphate [cytoplasm] + Thiosulfate [mitochondrion]

78. Tyrosine permease, mitochondrial (TYRtm)
   H+ [cytoplasm] + L-Tyrosine [cytoplasm] ⇌ H+ [mitochondrion] + L-Tyrosine [mitochondrion]
   Genes: GFH18192.1

79. udp intracellular transport, mitochondria (UDPtm)
   UDP [cytoplasm] ⇌ UDP [mitochondrion]
   Genes: GFH26596.1 or GFH12907.1 or GFH10491.1 or GFH30832.1 or GFH05708.1

80. Urate permease, mitochondrial (URATEtm)
   H+ [cytoplasm] + Urate [cytoplasm] ⇌ H+ [mitochondrion] + Urate [mitochondrion]
   Genes: GFH28790.1

81. Urea active transporter, mitochondrial (UREAtm)
   Sodium [cytoplasm] + Urea [cytoplasm] ⇌ Sodium [mitochondrion] + Urea [mitochondrion]

82. utp transport, mitochondria (UTPtm)
   UTP [cytoplasm] ⇌ UTP [mitochondrion]
   Genes: GFH10491.1 or GFH15578.1 or GFH21402.1 or GFH24318.1 or GFH26596.1 or GFH12907.1 or GFH06016.1 or GFH08677.1 or GFH05708.1

83. Amino acid transporter (val-L), mitochondrial (VALt_m)
   H+ [cytoplasm] + L-Valine [cytoplasm] ⇌ H+ [mitochondrion] + L-Valine [mitochondrion]
   Genes: GFH09906.1 or GFH16521.1 or GFH23972.1

84. Glutamate:gamma-aminobutyrate antiporter, mitochondrial irreversible (GLU4ABUTtmi)
   4-Aminobutanoate [cytoplasm] + L-Glutamate [mitochondrion] → 4-Aminobutanoate [mitochondrion] + L-Glutamate [cytoplasm]

85. Glutamate:Na+ symporter, mitochondrial (GLUNA1tm)
   L-Glutamate [cytoplasm] + Sodium [cytoplasm] ⇌ L-Glutamate [mitochondrion] + Sodium [mitochondrion]